Phenylalanine, tyrosine and tryptophan biosynthesis in Gardnerella vaginalis
Subsystem of 2702.95 (emmamglass/bacterialvaginosis_interactions), a genome-scale metabolic model of Gardnerella vaginalis. It holds 18 reactions and 18 genes.
The model file names no subsystems; reactions are grouped by the subsystem or pathway that their identifiers have in BiGG, VMH, KEGG or MetaCyc, so a group may be only a fragment of its pathway.
Gene identifiers with a prefix, such as ptp:RCA23_c30470, appear to be sequence matches in KEGG and can belong to other species.

1. Shikimate 5-Dehydrogenase (rxn27110_c), EC 1.1.1.25, 1.1.1.282
   NADP + Shikimate <-> NADPH + 3-Dehydroshikimate + H+  (cytosol)
   Genes: ptp:RCA23_c30470 or badl:BADO_0891

2. 3-DEHYDROQUINATE-DEHYDRATASE-RXN (rxn30580_c), EC 4.2.1.10
   5-Dehydroquinate <-> H2O + 3-Dehydroshikimate  (cytosol)
   Genes: bde:BDP_1027

3. L-Arogenate hydro-lyase (decarboxylating) (rxn19253_c), EC 4.2.1.51, 4.2.1.91
   Pretyrosine + H+ -> CO2 + L-Phenylalanine + H2O  (cytosol)
   Genes: exm:U719_06280 or blb:BBMN68_273 or bbay:A4V04_08065

4. Dahpsyn-Rxn.N (rxn38069_c), EC 2.5.1.54, 4.1.2.15
   D-Erythrose4-phosphate + H2O + Phosphoenolpyruvate -> DAHP + Phosphate  (cytosol)
   Genes: btp:D805_1495 or bbv:HMPREF9228_1755

5. 3-Dehydroquinate-Synthase-Rxn.D (rxn32559_c), EC 4.2.3.4
   DAHP -> 5-Dehydroquinate + Phosphate  (cytosol)
   Genes: bsca:BBSC_1196

6. ATP:shikimate 3-phosphotransferase (rxn38710_c), EC 2.7.1.71
   ATP + Shikimate <-> 3-phosphoshikimate + ADP + H+  (cytosol)
   Genes: bsca:BBSC_1196

7. 3-Phosphoshikimate 1-Carboxyvinyltransferase (rxn33166_c), EC 2.5.1.19
   Phosphoenolpyruvate + 3-phosphoshikimate -> Phosphate + 5-O--1-Carboxyvinyl-3-phosphoshikimate  (cytosol)
   Genes: bgx:ESN35_04515

8. Chorismate Synthase (rxn32460_c), EC 4.2.3.5
   5-O--1-Carboxyvinyl-3-phosphoshikimate -> Chorismate + Phosphate  (cytosol)
   Genes: btp:D805_0965 or brv:CFK39_00005

9. Chorismate Mutase (rxn33299_c), EC 5.4.99.5
   Chorismate -> Prephenate  (cytosol)
   Genes: bang:BBAG_0094 or blb:BBMN68_273

10. Prephenate Dehydratase (rxn33346_c), EC 4.2.1.51, 4.2.1.91
   Prephenate + H+ -> Phenylpyruvate + H2O + CO2  (cytosol)
   Genes: exm:U719_06280 or blb:BBMN68_273 or bbay:A4V04_08065

11. L-arogenate:2-oxoglutarate aminotransferase (rxn37694_c), EC 2.6.1.57, 2.6.1.78
   Oxaloacetate + Pretyrosine <-> L-Aspartate + Prephenate  (cytosol)
   Genes: mdv:C5Q96_00430

12. Prephenate Dehydrogenase (rxn33078_c), EC 1.3.1.12
   NAD + Prephenate -> NADH + CO2 + p-hydroxyphenylpyruvate  (cytosol)
   Genes: bii:BINDI_0446

13. Chorismate Pyruvate-Lyase (Amino-Accepting; Anthranilate-Forming) (rxn00726_c), EC 4.1.3.27
   Chorismate + NH3 -> H2O + Pyruvate + H+ + Anthranilate  (cytosol)

14. ANPRT (rxn38274_c), EC 2.4.2.18
   Anthranilate + PRPP -> N-5-phosphoribosyl-anthranilate + PPi + H+  (cytosol)
   Genes: daa:AKL17_1428

15. N-(5-Phospho-beta-D-ribosyl)anthranilate ketol-isomerase (rxn02508_c), EC 5.3.1.24
   N-5-phosphoribosyl-anthranilate <-> 1-(2-carboxyphenylamino)-1-deoxyribulose 5-phosphate  (cytosol)

16. 1-(2-Carboxyphenylamino)-1-Deoxy-D-Ribulose-5-Phosphate Carboxy-Lyase(Cyclizing) (rxn02507_c), EC 4.1.1.48
   1-(2-carboxyphenylamino)-1-deoxyribulose 5-phosphate + H+ -> H2O + CO2 + Indoleglycerol phosphate  (cytosol)

17. (1S,2R)-1-C-(Indol-3-Yl)Glycerol 3-Phosphate D-Glyceraldehyde-3-Phosphate-Lyase (rxn33281_c), EC 4.1.2.8, 4.2.1.20
   Indoleglycerol phosphate <-> indol + Glyceraldehyde3-phosphate  (cytosol)
   Genes: rgn:RGna_10060 or soi:I872_07460

18. L-Serine hydro-lyase (adding indoleglycerol-phosphate) (rxn30979_c), EC 4.2.1.122, 4.2.1.20
   L-Serine + indol -> L-Tryptophan + H2O  (cytosol)
   Genes: rgn:RGna_10060 or soi:I872_07460

Genes: daa:AKL17_1428, ptp:RCA23_c30470, badl:BADO_0891, exm:U719_06280, blb:BBMN68_273, bbay:A4V04_08065, btp:D805_0965, brv:CFK39_00005, btp:D805_1495, bbv:HMPREF9228_1755, rgn:RGna_10060, soi:I872_07460, bang:BBAG_0094, bsca:BBSC_1196, mdv:C5Q96_00430, bgx:ESN35_04515, bii:BINDI_0446, bde:BDP_1027